Organism: Mus musculus
Category: Metabolic
Propagated by homology from PW020756

## Description
A triglyceride (TG, triacylglycerol, TAG, or triacylglyceride) is an ester derived from glycerol and three fatty acids. Triglycerides are the main constituents of body fat in humans and other animals, as well as vegetable fat. They are also present in the blood to enable the bidirectional transference of adipose fat and blood glucose from the liver, and are a major component of human skin oils. (Wikipedia) De novo biosynthesis of triglycerides is also known as the phosphatidic acid pathway, and it is mainly associated with the liver and adipose tissue. All membrane-localized enzymes are coloured dark green in the image. First, dihydroxyacetone phosphate (or glycerone phosphate) from glycolysis is used by the cytosolic enzyme glycerol-3-phosphate dehydrogenase [NAD(+)] to synthesize sn-glycerol 3-phosphate. Second, the mitochondrial outer membrane enzyme glycerol-3-phosphate acyltransferase esterifies an acyl-group to the sn-1 position of sn-glycerol 3-phosphate to form 1-acyl-sn-glycerol 3-phosphate (lysophosphatidic acid or LPA). The next three steps are localized to the endoplasmic reticulum membrane. The enzyme 1-acyl-sn-glycerol-3-phosphate acyltransferase converts LPA into phosphatidic acid (1,2-diacyl-sn-glycerol 3-phosphate) by esterifying an acyl-group to the sn-2 position of the glycerol backbone. Next, magnesium-dependent phosphatidate phosphatase catalyzes the conversion of phosphatidic acid into diacylglycerol. Last, the enzyme diacylglycerol O-acyltransferase synthesizes triacylglycerol from diacylglycerol and a fatty acyl-CoA.

## Reactions among these elements
1. Dihydroxyacetone phosphate + NADH => Glycerol 3-phosphate + NAD; catalyst: Glycerol-3-phosphate dehydrogenase [NAD(+)], cytoplasmic (Gpd1)
2. Docosanoyl-CoA + Glycerol 3-phosphate => Coenzyme A + LysoPA(22:0/0:0); catalyst: Glycerol-3-phosphate acyltransferase (Gpam)
3. LysoPA(22:0/0:0) + Docosadienoyl-CoA => Coenzyme A + PA(22:0/22:2(13Z,16Z)); catalyst: 1-Acyl-sn-glycerol-3-phosphate acyltransferase (Agpat2)
4. PA(22:0/22:2(13Z,16Z)) + Water => DG(22:0/22:2(13Z,16Z)/0:0) + Phosphate; catalyst: Phosphatidate phosphatase (Lpin1)
5. DG(22:0/22:2(13Z,16Z)/0:0) + Meadoyl-CoA => TG(22:0/22:2(13Z,16Z)/20:3(5Z,8Z,11Z)) + Coenzyme A; catalyst: Diacylglycerol O-acyltransferase

## Proteins
Glycerol-3-phosphate dehydrogenase [NAD(+)], cytoplasmic (Gpd1, P13707); Glycerol-3-phosphate dehydrogenase [NAD(+)], cytoplasmic (Gpd1, Q5DTS5); Glycerol-3-phosphate acyltransferase; 1-acyl-sn-glycerol-3-phosphate acyltransferase

## Genes in the diagram
Gpam, Agpat1, Lpin1, Dgat1

## Metabolites
Coenzyme A; DG(22:0/22:2(13Z,16Z)/0:0); Dihydroxyacetone phosphate; Docosadienoyl-CoA; Docosanoyl-CoA; Glycerol 3-phosphate; Hydrogen Ion; LysoPA(22:0/0:0); Meadoyl-CoA; NAD; NADH; PA(22:0/22:2(13Z,16Z)); Phosphate; TG(22:0/22:2(13Z,16Z)/20:3(5Z,8Z,11Z)); Water

Pathway: De Novo Triacylglycerol Biosynthesis TG(22:0/22:2(13Z,16Z)/20:3(5Z,8Z,11Z)) (PW135930)